One subsystem of bin27.fa_assembly.RAST.mdl (vicru93/Community-scale-metabolic-modelling-in-AD), a genome-scale metabolic model of an organism or community that the file does not name: 4 reactions and 22 genes.
The model file names no subsystems; reactions are grouped by the subsystem or pathway that their identifiers have in BiGG, VMH, KEGG or MetaCyc, so a group may be only a fragment of its pathway.

1. Propionyladenylate:CoA propionyltransferase, EC 6.2.1.1, 6.2.1.17
   CoA + Propionyladenylate -> AMP + H+ + Propionyl-CoA  (cytosol)
   Genes: bin27.fa_assembly.RAST.CDS.2594 and bin27.fa_assembly.RAST.CDS.487_mRNA and bin27.fa_assembly.RAST.CDS.1759 and bin27.fa_assembly.RAST.CDS.2258 and bin27.fa_assembly.RAST.CDS.1863_mRNA and bin27.fa_assembly.RAST.CDS.1574 and bin27.fa_assembly.RAST.CDS.1575_mRNA and bin27.fa_assembly.RAST.CDS.2258_mRNA and bin27.fa_assembly.RAST.CDS.2594_mRNA and bin27.fa_assembly.RAST.CDS.1481 and bin27.fa_assembly.RAST.CDS.1575 and bin27.fa_assembly.RAST.CDS.487 and bin27.fa_assembly.RAST.CDS.1481_mRNA and bin27.fa_assembly.RAST.CDS.1759_mRNA and bin27.fa_assembly.RAST.CDS.1574_mRNA and bin27.fa_assembly.RAST.CDS.1863

2. Propane-1,3-diol:NAD+ 1-oxidoreductase, EC 1.1.1.1, 1.1.1.202
   NADH + H+ + Propanal <-> NAD + Optal  (cytosol)
   Genes: bin27.fa_assembly.RAST.CDS.1692 and bin27.fa_assembly.RAST.CDS.2801_mRNA and bin27.fa_assembly.RAST.CDS.38 and bin27.fa_assembly.RAST.CDS.2801

3. 2-oxobutanoate:ferredoxin 2-oxidoreductase (CoA-propanoylating), EC 1.2.7.2, 1.2.7.1
   CoA + 2-Oxobutyrate + 2 Oxidizedferredoxin -> CO2 + H+ + Propionyl-CoA + 2 Reducedferredoxin  (cytosol)
   Genes: bin27.fa_assembly.RAST.CDS.7_mRNA and bin27.fa_assembly.RAST.CDS.7

4. 1-aminocyclopropane-1-carboxylate aminohydrolase (isomerizing), EC 3.5.99.7, 4.1.99.4
   NH3 + 2-Oxobutyrate -> 1-Aminocyclopropane-1-carboxylate + H2O  (cytosol)

Genes: bin27.fa_assembly.RAST.CDS.2594, bin27.fa_assembly.RAST.CDS.487_mRNA, bin27.fa_assembly.RAST.CDS.1759, bin27.fa_assembly.RAST.CDS.2258, bin27.fa_assembly.RAST.CDS.1863_mRNA, bin27.fa_assembly.RAST.CDS.1574, bin27.fa_assembly.RAST.CDS.1575_mRNA, bin27.fa_assembly.RAST.CDS.2258_mRNA, bin27.fa_assembly.RAST.CDS.2594_mRNA, bin27.fa_assembly.RAST.CDS.1481, bin27.fa_assembly.RAST.CDS.1575, bin27.fa_assembly.RAST.CDS.487, bin27.fa_assembly.RAST.CDS.1481_mRNA, bin27.fa_assembly.RAST.CDS.1759_mRNA, bin27.fa_assembly.RAST.CDS.1574_mRNA, bin27.fa_assembly.RAST.CDS.1863, bin27.fa_assembly.RAST.CDS.1692, bin27.fa_assembly.RAST.CDS.2801_mRNA, bin27.fa_assembly.RAST.CDS.38, bin27.fa_assembly.RAST.CDS.2801, bin27.fa_assembly.RAST.CDS.7_mRNA, bin27.fa_assembly.RAST.CDS.7

Subsystem: Propanoate metabolism